Mada106 (Talon-Jost/SynCom): L-lactaldehyde degradation (anaerobic)
Organism: an organism or community that the file does not name
4 reactions and 1 gene.

1. 1,2-Ethanediol:NAD+ oxidoreductase, EC 1.1.1.77
   NAD + 1,2-Ethanediol ⇌ H+ + NADH + Glycolaldehyde  (cytosol)
   Genes: gnl_DSMZ_unitig_0_quiver_consensus_2879521_2878382

2. Propane-1,2-diol:NAD+ oxidoreductase, EC 1.1.1.77
   NAD + 1,2-Propanediol ⇌ H+ + NADH + L-Lactaldehyde  (cytosol)
   Genes: gnl_DSMZ_unitig_0_quiver_consensus_2879521_2878382

3. (S)-Propane-1,2-diol:NAD+ oxidoreductase, EC 1.1.1.77
   NAD + (2S)-propane-1,2-diol ⇌ H+ + NADH + L-Lactaldehyde  (cytosol)
   Genes: gnl_DSMZ_unitig_0_quiver_consensus_2879521_2878382

4. (R)-Propane-1,2-diol:NAD+ oxidoreductase, EC 1.1.1.77
   NAD + (R)-1,2-Propanediol ⇌ H+ + NADH + D-Lactaldehyde  (cytosol)
   Genes: gnl_DSMZ_unitig_0_quiver_consensus_2879521_2878382